A KEGG organism pathway
Organism: Flavobacterium psychrophilum Z2 (Prokaryotes > Bacteria > Bacteroidota > Flavobacterium)
Genes are placed on KEGG's reference pathway by orthology. The organism may not use every step.

Reaction sequence 1:
(1) L-Aspartate => 4-Phospho-L-aspartate. ATP + L-Aspartate <=> ADP + 4-Phospho-L-aspartate (R00480, EC 2.7.2.4). Catalysed by aspartate kinase: AMR72_11780; bifunctional aspartokinase / homoserine dehydrogenase 1: AMR72_03770.
(2) 4-Phospho-L-aspartate => L-Aspartate 4-semialdehyde. L-Aspartate 4-semialdehyde + Orthophosphate + NADP+ <=> 4-Phospho-L-aspartate + NADPH + H+ (R02291, EC 1.2.1.11). Catalysed by aspartate-semialdehyde dehydrogenase: AMR72_11600.
(3) L-Aspartate 4-semialdehyde <=> L-Homoserine. L-Homoserine + NAD+ <=> L-Aspartate 4-semialdehyde + NADH + H+ (R01773, EC 1.1.1.3). Catalysed by homoserine dehydrogenase: AMR72_00125; bifunctional aspartokinase / homoserine dehydrogenase 1: AMR72_03770. Alternatively: L-Homoserine + NADP+ <=> L-Aspartate 4-semialdehyde + NADPH + H+ (R01775, EC 1.1.1.3). Catalysed by homoserine dehydrogenase: AMR72_00125; bifunctional aspartokinase / homoserine dehydrogenase 1: AMR72_03770.
(4) L-Homoserine => O-Phospho-L-homoserine. ATP + L-Homoserine <=> ADP + O-Phospho-L-homoserine (R01771, EC 2.7.1.39). Catalysed by homoserine kinase: AMR72_03775.
(5) O-Phospho-L-homoserine => L-Threonine. O-Phospho-L-homoserine + H2O <=> L-Threonine + Orthophosphate (R01466, EC 4.2.3.1). Catalysed by threonine synthase: AMR72_03780.

Reaction sequence 2:
(1) Glycine + Lipoylprotein <=> [Protein]-S8-aminomethyldihydrolipoyllysine + CO2 (R03425, EC 1.4.4.2). Catalysed by glycine cleavage system P protein (glycine dehydrogenase): AMR72_13315.
(2) [Protein]-S8-aminomethyldihydrolipoyllysine + Tetrahydrofolate <=> Dihydrolipoylprotein + 5,10-Methylenetetrahydrofolate + Ammonia (R04125, EC 2.1.2.10). Catalysed by glycine cleavage system T protein (aminomethyltransferase): AMR72_03785.
(3) Dihydrolipoylprotein => Lipoylprotein. Dihydrolipoylprotein + NAD+ <=> Lipoylprotein + NADH + H+ (R03815, EC 1.8.1.4). Catalysed by dihydrolipoyl dehydrogenase: AMR72_17905, AMR72_01225.
(4) From the substrate of step 2: Glycine + Tetrahydrofolate => Ammonia + 5,10-Methylenetetrahydrofolate. Glycine + Tetrahydrofolate + NAD+ <=> 5,10-Methylenetetrahydrofolate + Ammonia + CO2 + NADH + H+ (R01221, EC 1.4.1.27). Catalysed by glycine cleavage system P protein (glycine dehydrogenase): AMR72_13315; dihydrolipoyl dehydrogenase: AMR72_17905, AMR72_01225; glycine cleavage system T protein (aminomethyltransferase): AMR72_03785; glycine cleavage system H protein: AMR72_07650.

Reaction sequence 3 (genes listed for only part of it):
(1) 3-Phospho-D-glycerate <=> 3-Phosphonooxypyruvate. 3-Phospho-D-glycerate + NAD+ <=> 3-Phosphonooxypyruvate + NADH + H+ (R01513, EC 1.1.1.95). Catalysed by D-3-phosphoglycerate dehydrogenase / 2-oxoglutarate reductase: AMR72_00695.
(2) 3-Phosphonooxypyruvate <=> O-Phospho-L-serine. O-Phospho-L-serine + 2-Oxoglutarate <=> 3-Phosphonooxypyruvate + L-Glutamate (R04173, EC 2.6.1.52). Catalysed by phosphoserine aminotransferase: AMR72_00700.
(3) O-Phospho-L-serine => L-Serine. Reaction R00582. No gene is listed for this step.

Reaction sequence 4:
(1) L-Serine + L-Homocysteine => L-Cystathionine. L-Serine + L-Homocysteine <=> L-Cystathionine + H2O (R01290, EC 4.2.1.22). Catalysed by cystathionine beta-synthase: AMR72_06495, AMR72_03820.
(2) L-Cystathionine <=> L-Cysteine. L-Cystathionine + H2O <=> L-Cysteine + Ammonia + 2-Oxobutanoate (R01001, EC 4.4.1.1). Catalysed by cystathionine gamma-lyase / homocysteine desulfhydrase: AMR72_00130.

Further reactions:
* Glycine <=> L-Serine. 5,10-Methylenetetrahydrofolate + Glycine + H2O <=> Tetrahydrofolate + L-Serine (R00945, EC 2.1.2.1). Catalysed by glycine hydroxymethyltransferase: glyA (AMR72_17040).
* L-Serine => Pyruvate. L-Serine <=> Pyruvate + Ammonia (R00220, EC 4.3.1.17). Catalysed by L-serine dehydratase: AMR72_01290.
* L-Threonine <=> Glycine. L-Threonine <=> Glycine + Acetaldehyde (R00751, EC 4.1.2.48). Catalysed by threonine aldolase: AMR72_03835.
* Glycine <=> L-2-Amino-3-oxobutanoic acid. Acetyl-CoA + Glycine <=> CoA + L-2-Amino-3-oxobutanoic acid (R00371, EC 2.3.1.29). Catalysed by glycine C-acetyltransferase: AMR72_11195, AMR72_04175.
* Glycine <=> L-Allothreonine. L-Allothreonine <=> Glycine + Acetaldehyde (R06171, EC 4.1.2.48). Catalysed by threonine aldolase: AMR72_03835.
* L-Serine => L-Cysteine. L-Serine + Hydrogen sulfide <=> L-Cysteine + H2O (R00891, EC 4.2.1.22). Catalysed by cystathionine beta-synthase: AMR72_06495, AMR72_03820.
* L-Serine => Phosphatidylserine. CDP-diacylglycerol + L-Serine <=> CMP + Phosphatidylserine (R01800, EC 2.7.8.8). Catalysed by CDP-diacylglycerol---serine O-phosphatidyltransferase: AMR72_13960.
* L-Serine => L-Tryptophan. L-Serine + Indoleglycerol phosphate <=> L-Tryptophan + D-Glyceraldehyde 3-phosphate + H2O (R02722, EC 4.2.1.20). Catalysed by tryptophan synthase alpha chain: AMR72_03075; tryptophan synthase beta chain: AMR72_03080.
* 2-Phospho-D-glycerate <=> 3-Phospho-D-glycerate (R01518, EC 5.4.2.12). Catalysed by 2,3-bisphosphoglycerate-independent phosphoglycerate mutase: AMR72_12625.

Compounds on the reference map, across all species:
CO2; Ammonia; Pyruvate; Glycine; Glyoxylate; L-Aspartate; L-Serine; L-Tryptophan; L-Cysteine; Tetrahydrofolate; 2-Oxobutanoate; Choline; 5,10-Methylenetetrahydrofolate; Hydroxypyruvate; L-Threonine; 3-Phospho-D-glycerate; Sarcosine; D-Glycerate; L-Homoserine; Creatine; 5-Aminolevulinate; L-Aspartate 4-semialdehyde; Methylglyoxal; Betaine aldehyde; Guanidinoacetate; 2-Phospho-D-glycerate; Betaine; D-Serine; 1,3-Diaminopropane; O-Phospho-L-serine; N,N-Dimethylglycine; O-Phospho-L-homoserine; [Protein]-S8-aminomethyldihydrolipoyllysine; Aminoacetone; Lipoylprotein; L-Cystathionine; Phosphatidylserine; Dihydrolipoylprotein; 4-Phospho-L-aspartate; (R)-1-Aminopropan-2-ol; 3-Phosphonooxypyruvate; L-2,4-Diaminobutanoate; L-2-Amino-3-oxobutanoic acid; L-Allothreonine; Ectoine; N(gamma)-Acetyldiaminobutyrate; 5-Hydroxyectoine; N(alpha)-Acetyl-L-2,4-diaminobutyrate

Name of this pathway: Glycine, serine and threonine metabolism - Flavobacterium psychrophilum Z2
KEGG pathway fpsz00260
Class: Metabolism > Amino acid metabolism

Serine is derived from 3-phospho-D-glycerate, an intermediate of glycolysis, and glycine is derived from serine. Threonine is an essential amino acid, which animals cannot synthesize. In bacteria and plants, threonine is derived from aspartate.

Modules complete in this genome:
* Threonine biosynthesis, aspartate => homoserine => threonine (M00018)
* Glycine cleavage system (M00621)

Related pathways:
* Glycolysis / Gluconeogenesis; Citrate cycle (TCA cycle); Purine metabolism; Alanine, aspartate and glutamate metabolism; Cysteine and methionine metabolism; Valine, leucine and isoleucine biosynthesis; Lysine biosynthesis; Arginine and proline metabolism; Cyanoamino acid metabolism; D-Amino acid metabolism; Glycerophospholipid metabolism; Sphingolipid metabolism; Pyruvate metabolism; Glyoxylate and dicarboxylate metabolism; Propanoate metabolism; Methane metabolism; Porphyrin metabolism; Sulfur metabolism
